Nitrogen metabolism in an organism or community that the file does not name
Subsystem of SRR9206338.asm1 (Gibbons-Lab/2021_microbiome_course_data), a genome-scale metabolic model of an organism or community that the file does not name. It holds 5 reactions and 4 genes.
The model file names no subsystems; reactions are grouped by the subsystem or pathway that their identifiers have in BiGG, VMH, KEGG or MetaCyc, so a group may be only a fragment of its pathway.

1. Allantoinase, EC 3.5.2.5
   Allantoin + H2O → Allantoate + H+  (cytosol)
   Genes: k141_21_94

2. Glutamate dehydrogenase (NAD), EC 1.4.1.2, 1.4.1.3, 1.4.1.4
   L-Glutamate + H2O + NAD+ ⇌ 2-Oxoglutarate + 2 H+ + NADH + Ammonia  (cytosol)
   Genes: k141_43_37

3. Glycine cleavage system, cytosol, EC 1.4.4.2, 1.8.1.4, 2.1.2.10
   CO2 + 5,10-Methylenetetrahydrofolate + NADH + Ammonium → Glycine + NAD+ + 5,6,7,8-Tetrahydrofolate  (cytosol)
   Genes: k141_3_15

4. NADH:flavorubredoxin oxidoreductase, EC 1.7.1.14
   H+ + NADH + 2 Nitric oxide → H2O + Nitrous oxide + NAD+  (cytosol)
   Genes: k141_72_51

5. Ureidoglycolate hydrolase, EC 3.5.1.116, 3.5.3.19
   H2O + 2 H+ + (-)-Ureidoglycolate → CO2 + Glyoxylate + 2 Ammonium  (cytosol)